AGORA2 Campylobacter coli Z163: CoA synthesis
Organism: Campylobacter coli Z163
12 reactions and 11 genes.

- apoprotein + CoA -> acyl carrier protein + H+ + adenosine 3,5-bismonophosphate(4-) in the cytosol. acyl-carrier protein synthase (EC 2.7.8.7), encoded by CCO100_RS06460. MetaNetX MNXR81542.
- ATP + pantetheine <-> ADP + H+ + Pantetheine 4-phosphate in the cytosol. ATP:Pantothenate 4-Phosphotransferase (EC 2.7.1.33), encoded by 887314.3.59_9.peg. MetaNetX MNXR5843.
- ATP + H+ + Pantetheine 4-phosphate -> Dephospho-CoA + Diphosphate in the cytosol. Phosphopantetheine Adenylyltransferase (Ec 2.7.7.3), encoded by 887314.3.1231_15.peg. MetaNetX MNXR4514.
- ATP + Dephospho-CoA -> ADP + CoA + H+ in the cytosol. Dephospho Coenzyme A Kinase (EC 2.7.1.24), encoded by 887314.3.604_12.peg. Rhea 18248; KEGG R00130; MetaNetX MNXR97762.
- 2-Dehydropantoate <-> 3-methyl-2-oxobutanoate + formaldehyde in the cytosol. 2 dehydropantoate formaldehyde lyase 3 methyl 2 oxobutanoate forming, encoded by CCO100_RS03485. MetaNetX MNXR7147.
- 3-methyl-2-oxobutanoate + H2O + 5,10-Methylenetetrahydrofolate -> 2-Dehydropantoate + 5,6,7,8-Tetrahydrofolate in the cytosol. 3-methyl-2-oxobutanoate hydroxymethyltransferase (EC 2.1.2.11), encoded by 887314.3.123.peg. MetaNetX MNXR3626.
- 2-Dehydropantoate + H+ + NADPH <-> NADP+ + (R)-Pantoate in the cytosol. 2 dehydropantoate 2 reductase (EC 1.1.1.169), encoded by CCO100_RS05370 or ilvC [WP_002776360.1]. MetaNetX MNXR1788.
- beta-alanine + ATP + (R)-Pantoate -> AMP + H+ + (R)-Pantothenate + Diphosphate in the cytosol. pantothenate synthase (EC 6.3.2.1), encoded by 887314.3.124.peg. MetaNetX MNXR4088.
- ATP + (R)-Pantothenate -> D-4-Phosphopantothenate + ADP + H+ in the cytosol. Pantothenate Kinase (EC 2.7.1.33), encoded by 887314.3.59_9.peg. Rhea 16376; KEGG R03018; MetaNetX MNXR103050.
- D-4-Phosphopantothenate + ATP + L-cysteine -> N-((R)-4-Phosphopantothenoyl)-L-cysteine + AMP + H+ + Diphosphate in the cytosol. Phosphopantothenate-Cysteine Ligase (EC 6.3.2.-, 6.3.2.5), encoded by CCO100_RS01150. Rhea 25159; KEGG R04230; MetaNetX MNXR103120.
- N-((R)-4-Phosphopantothenoyl)-L-cysteine + H+ -> CO2 + Pantetheine 4-phosphate in the cytosol. Phosphopantothenoylcysteine Decarboxylase (EC 4.1.1.36), encoded by 887314.3.1540.peg. Rhea 16796; KEGG R03269; MetaNetX MNXR103098.
- D-4-Phosphopantothenate + CTP + L-cysteine -> N-((R)-4-Phosphopantothenoyl)-L-cysteine + CMP + H+ + Diphosphate in the cytosol. (R)-4-Phosphopantothenate:L-Cysteine Ligase Ec:6.3.2.5, encoded by 887314.3.1540.peg. MetaNetX MNXR4400.